# Biosynthesis of amino acids - Pseudomonas sp. HLS-6
KEGG pathway pshl01230
Organism: Pseudomonas sp. HLS-6
The steps and any description are KEGG's general ones. This genome's genes are matched to them by orthology.
Only part of this genome's gene assignments is listed here.
Class: Pathway map

This map presents a modular architecture of the biosynthesis pathways of twenty amino acids, which may be viewed as consisting of the core part and its extensions. The core part is the KEGG module for conversion of three-carbon compounds from glyceraldehyde-3P to pyruvate, together with the pathways around serine and glycine. This KEGG module is the most conserved one in the KEGG MODULE database and is found in almost all the completely sequenced genomes. The extensions are the pathways containing the reaction modules RM001, RM033, RM032, and RM002 for biosynthesis of branched-chain amino acids (left) and basic amino acids (bottom), and the pathways for biosynthesis of histidine and aromatic amino acids (top right). It is interesting to note that the so-called essential amino acids that cannot be synthesized in human and other organisms generally appear in these extensions. Furthermore, the bottom extension of basic amino acids appears to be most divergent containing multiple pathways for lysine biosynthesis and multiple gene sets for arginine biosynthesis.

Reactions:
* 2,3,4,5-Tetrahydrodipicolinate => N-Succinyl-2-L-amino-6-oxoheptanedioate. Succinyl-CoA + 2,3,4,5-Tetrahydrodipicolinate + H2O <=> CoA + N-Succinyl-2-L-amino-6-oxoheptanedioate (R04365, EC 2.3.1.117). Catalysed by 2,3,4,5-tetrahydropyridine-2,6-dicarboxylate N-succinyltransferase: dapD (CS390_05665).
* L-Glutamate => N-Acetyl-L-glutamate. Acetyl-CoA + L-Glutamate <=> CoA + N-Acetyl-L-glutamate (R00259, EC 2.3.1.1). Catalysed by amino-acid N-acetyltransferase: argA (CS390_23555).
* N-Acetyl-L-glutamate => N-Acetyl-L-glutamate 5-phosphate. ATP + N-Acetyl-L-glutamate <=> ADP + N-Acetyl-L-glutamate 5-phosphate (R02649, EC 2.7.2.8). Catalysed by acetylglutamate kinase: argB (CS390_23995).
* Phosphoenolpyruvate => Pyruvate. ATP + Pyruvate <=> ADP + Phosphoenolpyruvate (R00200, EC 2.7.1.40). Catalysed by pyruvate kinase: pyk (CS390_07715), pyk (CS390_19695).
* L-Threonine => 2-Oxobutanoate. L-Threonine <=> 2-Oxobutanoate + Ammonia (R00996, EC 4.3.1.19). Catalysed by threonine dehydratase: ilvA (CS390_01370), ilvA (CS390_12525).
* O-Phospho-L-serine => L-Serine. O-Phospho-L-serine + H2O <=> L-Serine + Orthophosphate (R00582, EC 3.1.3.3). Catalysed by phosphoserine phosphatase: serB (CS390_02575).
* L-Serine => Pyruvate. L-Serine <=> Pyruvate + Ammonia (R00220, EC 4.3.1.19). Catalysed by threonine dehydratase: ilvA.

Modules complete in this genome:
* Isoleucine biosynthesis, threonine => 2-oxobutanoate => isoleucine (M00570)
